A KEGG organism pathway
Organism: Paenibacillus terrae (Prokaryotes > Bacteria > Bacilli > Paenibacillus)
The steps and any description are KEGG's general ones. This genome's genes are matched to them by orthology.

Reaction sequence 1 (genes listed for only part of it)
Step 1: Sulfate => Adenylyl sulfate. ATP + Sulfate <=> Diphosphate + Adenylyl sulfate (R00529, EC 2.7.7.4). Catalysed by sulfate adenylyltransferase: HPL003_03720.
Step 2: Adenylyl sulfate => 3'-Phosphoadenylyl sulfate. ATP + Adenylyl sulfate <=> ADP + 3'-Phosphoadenylyl sulfate (R00509, EC 2.7.1.25). Catalysed by adenylylsulfate kinase: HPL003_20850.
Step 3: 3'-Phosphoadenylyl sulfate => Sulfite. Thioredoxin + 3'-Phosphoadenylyl sulfate <=> Thioredoxin disulfide + Sulfite + Adenosine 3',5'-bisphosphate (R02021, EC 1.8.4.8). Catalysed by phosphoadenosine phosphosulfate reductase: HPL003_03725.
Step 4: Sulfite => Hydrogen sulfide. Reaction R00858 or R00859. No gene is listed for this step.

Further reactions
  Hydrogen sulfide => L-Cysteine. O-Acetyl-L-serine + Hydrogen sulfide <=> L-Cysteine + Acetate (R00897, EC 2.5.1.47). Catalysed by cysteine synthase: HPL003_07805, HPL003_12435.

Other genes on the map
  HPL003_11945: hypothetical protein [K16937; EC 1.8.5.2]

The pathway described above: Sulfur cycle - Paenibacillus terrae
KEGG pathway pta01320
Class: Pathway map

Sulfur is one of the six most common chemical elements CHNOPS that constitute living organisms. This map shows a biogeochemical cycle of sulfur compounds and how different microorganisms are responsible for chemical transformations under different environments including atmospheric, hydrospheric and lithospheric environments. Details of chemical reactions and responsible enzymes are shown in map00920 for Sulfur metabolism. Here chemical transformations are represented by KEGG modules, including sulfur reduction from elemental sulfur to hydrogen sulfide by sulfur-reducing bacteria and archaea, sulfide oxidation from hydrogen sulfide to elemental sulfur by sulfur-oxidizing phototrophs, sulfur oxidataion from thiosulfate to sulfate by sulfur-oxidizing chemotrophs, dissimilatory sulfate reduction by sulfate-reducing bacteria and archaea, and assimilatory sulfate reduction by both prokaryotes and eukaryotes excluding animals.

Modules complete in this genome
  Cysteine biosynthesis, serine => cysteine (M00021)
